Pyruvate metabolism in Enterococcus faecalis E1Sol
Subsystem of AGORA2 Enterococcus faecalis E1Sol, a genome-scale metabolic model of Enterococcus faecalis E1Sol, version 2.01. It holds 23 reactions and 44 genes.

1. aldehyde dehydrogenase (aminoacetaldehyde, nad[c]), EC 1.2.1.3
   Aminoacetaldehyde + H2O + NAD+ <-> Glycine + 2 H+ + NADH  (cytosol)
   Genes: WP_002373862.1 or WP_002357511.1

2. acetate kinase, EC 2.7.2.1
   Acetate + ATP <-> Acetyl phosphate + ADP  (cytosol)
   Genes: EFJG_RS16035 or WP_002374520.1

3. phosphotransacetylase, EC 2.3.1.8
   Acetyl-CoA + phosphate <-> Acetyl phosphate + CoA  (cytosol)
   Genes: WP_002355836.1 or EFJG_RS10980

4. (R)-Acetoin racemase
   (R)-Acetoin <-> (S)-Acetoin  (cytosol)
   Genes: WP_002372816.1 or EFJG_RS07285

5. alcohol dehydrogenase (glycerol), EC 1.1.1.1
   D-Glyceraldehyde + H+ + NADH <-> Glycerol + NAD+  (cytosol)
   Genes: WP_002374789.1 or WP_002359028.1 or EFJG_RS10735 or EFJG_RS16585 or EFJG_RS17455

6. alcohol dehydrogenase (butanol), EC 1.1.1.-
   butanol + NAD+ <-> Butanal + H+ + NADH  (cytosol)
   Genes: unknown gene and EFJG_RS12440

7. Dihydroxyacetone phosphotransferase, EC 2.7.1.121
   glycerone + Phosphoenolpyruvate -> Dihydroxyacetone phosphate + Pyruvate  (cytosol)
   Genes: EFJG_RS18410 or EFJG_RS18410 or EFJG_RS18400 or EFJG_RS18405

8. Methylglyoxal Synthase, EC 4.2.3.3
   Dihydroxyacetone phosphate -> methylglyoxal + phosphate  (cytosol)
   Genes: WP_002355823.1 or EFJG_RS10930

9. Lactoylglutathione Lyase, EC 4.4.1.5
   Reduced glutathione + methylglyoxal -> (R)-S-lactoylglutathionate(1-)  (cytosol)
   Genes: WP_002375174.1 or EFJG_RS19530

10. Hydroxyacylglutathione Hydrolase, EC 3.1.2.6
   H2O + (R)-S-lactoylglutathionate(1-) -> Reduced glutathione + H+ + D-lactate  (cytosol)
   Genes: EFJG_RS14980

11. 2-Hydroxyethylenedicarboxylate carboxy-lyase (pyruvate-forming)
   CO2 + Pyruvate <-> enol-Oxaloacetate + H+  (cytosol)
   Genes: WP_002373664.1

12. 2-aceto-2-hydroxybutanoate synthase, EC 2.2.1.6
   2-Oxobutanoate + H+ + Pyruvate -> (S)-2-Aceto-2-hydroxybutanoate + CO2  (cytosol)
   Genes: WP_002375103.1

13. pyruvate formate lyase, EC 2.3.1.54
   CoA + Pyruvate -> Acetyl-CoA + Formate  (cytosol)
   Genes: EFJG_RS17555 or EFJG_RS17560

14. acetaldehyde dehydrogenase (acetylating), EC 1.2.1.10
   Acetaldehyde + CoA + NAD+ <-> Acetyl-CoA + H+ + NADH  (cytosol)
   Genes: EFJG_RS17500 or EFJG_RS10735

15. Acetyl-CoA:carbon-dioxide ligase (ADP-forming), EC 6.4.1.2
   Acetyl-CoA + Carboxybiotin-carboxyl-carrier protein -> Holocarboxylase (biotin covalent bound to Lys residue of apoC) + Malonyl-CoA  (cytosol)
   Genes: EFJG_RS12865 and EFJG_RS12860

16. Pyruvate-flavodoxin oxidoreductase (EC 1.2.7.-), EC 1.2.7.1
   Acetyl-CoA + CO2 + Reduced ferredoxin <-> CoA + Oxidized ferredoxin + H+ + Pyruvate  (cytosol)
   Genes: EFJG_RS14585 or EFJG_RS15750

17. Lactaldehyde Dehydrogenase, EC 1.2.1.22
   H2O + (S)-lactaldehyde + NAD+ -> 2 H+ + L-lactate + NADH  (cytosol)
   Genes: EFJG_RS12720

18. S lactate acetaldehyde lyase formate forming
   L-lactate -> Acetaldehyde + Formate  (cytosol)
   Genes: EFJG_RS12355

19. L-Lactate dehydrogenase, irreversible
   2 Ferricytochrome c + L-lactate -> 2 Ferrocytochrome C + 2 H+ + Pyruvate  (cytosol)
   Genes: WP_002358635.1 or WP_002356251.1 or EFJG_RS12725 or EFJG_RS09420

20. L-Lactate dehydrogenase (ubiquinone), EC 1.1.2.3
   L-lactate + Ubiquinone-8 -> Pyruvate + Ubiquinol-8  (cytosol)
   Genes: WP_002356251.1 or EFJG_RS12725 or EFJG_RS09420 or WP_002358635.1

21. L-Lactate dehydrogenase (menaquinone), EC 1.1.2.3
   L-lactate + Menaquinone 8 -> Menaquinol 8 + Pyruvate  (cytosol)
   Genes: WP_002358635.1 or EFJG_RS09420 or EFJG_RS12725 or WP_002356251.1

22. Malic Enzyme (NADP), EC 1.1.1.40
   L-malate + NADP+ -> CO2 + NADPH + Pyruvate  (cytosol)
   Genes: EFJG_RS19220

23. Pyrophosphate:acetate phosphotransferase
   Acetate + Diphosphate -> Acetyl phosphate + phosphate  (cytosol)
   Genes: EFJG_RS10005 or WP_002373405.1 or EFJG_RS12240 or EFJG_RS08990 or EFJG_RS14505 or WP_002362589.1